Chemical_SBO_model_complete_after_complete_adding_reactions (manuelgloeckler/ncmw): Transport, extracellular
Organism: an organism or community that the file does not name
49 reactions and 26 genes.
The model file names no subsystems; reactions are grouped by the subsystem or pathway that their identifiers have in BiGG, VMH, KEGG or MetaCyc, so a group may be only a fragment of its pathway.

1. Acetoacetate transport via proton symport (ACACt2)
   Acetoacetate [extracellular space] + H+ [extracellular space] <-> Acetoacetate [cytosol] + H+ [cytosol]
   Genes: NP_438931.1

2. Acetaldehyde reversible transport (ACALDt)
   Acetaldehyde [extracellular space] <-> Acetaldehyde [cytosol]
   Genes: none (spontaneous)

3. N-acetyl-D-mannosamine transport via PTS (ACMANApts)
   Phosphoenolpyruvate [cytosol] + N-Acetyl-D-mannosamine [extracellular space] -> N-Acetyl-D-mannosamine 6-phosphate [cytosol] + Pyruvate [cytosol]
   Genes: G_NP_439854_1 and NP_439855.1

4. N-acetylneuraminate proton symport (ACNAMt2)
   N-Acetylneuraminate [extracellular space] + H+ [extracellular space] -> N-Acetylneuraminate [cytosol] + H+ [cytosol]
   Genes: NP_439261.1

5. L alanine reversible transport via proton symport (ALAt2r)
   L-Alanine [extracellular space] + H+ [extracellular space] <-> L-Alanine [cytosol] + H+ [cytosol]
   Genes: NP_438351.1

6. Alanine-Sodium symporter (ALAt4)
   L-Alanine [extracellular space] + Sodium [extracellular space] -> L-Alanine [cytosol] + Sodium [cytosol]
   Genes: NP_439044.1

7. L-asparate transport via proton symport (3 H) (ASPt2_3)
   L-Aspartate [extracellular space] + 3 H+ [extracellular space] -> L-Aspartate [cytosol] + 3 H+ [cytosol]
   Genes: NP_438905.1

8. Butyrate transport via proton symport, reversible (BUTt2r)
   Butyrate (n-C4:0) [extracellular space] + H+ [extracellular space] <-> Butyrate (n-C4:0) [cytosol] + H+ [cytosol]
   Genes: NP_438931.1

9. Choline transport via proton symport (CHLt2)
   Choline [extracellular space] + H+ [extracellular space] <-> Choline [cytosol] + H+ [cytosol]
   Genes: NP_439848.2

10. CO2 transporter via diffusion (CO2t)
   CO2 [extracellular space] <-> CO2 [cytosol]
   Genes: none (spontaneous)

11. Deoxyadenosine transport in via proton symport (DADNt2)
   Deoxyadenosine [extracellular space] + H+ [extracellular space] -> Deoxyadenosine [cytosol] + H+ [cytosol]
   Genes: NP_438677.1

12. Deoxycytidine transport in via proton symport (DCYTt2)
   Deoxycytidine [extracellular space] + H+ [extracellular space] -> Deoxycytidine [cytosol] + H+ [cytosol]
   Genes: NP_438677.1

13. D lactate transport via proton symport (D_LACt2)
   H+ [extracellular space] + D-Lactate [extracellular space] <-> H+ [cytosol] + D-Lactate [cytosol]
   Genes: NP_439374.1

14. Deoxyribose transport via ABC system (DRIBabc)
   ATP [cytosol] + H2O [cytosol] + Deoxyribose [extracellular space] -> ADP [cytosol] + H+ [cytosol] + Phosphate [cytosol] + Deoxyribose [cytosol]
   Genes: NP_438770.1

15. Deoxyuridine transport in via proton symport (DURIt2)
   Deoxyuridine [extracellular space] + H+ [extracellular space] -> Deoxyuridine [cytosol] + H+ [cytosol]
   Genes: NP_438677.1

16. Ethanolamine transport via diffusion  extracellular (ETHAt)
   Ethanolamine [extracellular space] <-> Ethanolamine [cytosol]

17. Formate transport via diffusion (FORt)
   Formate [extracellular space] <-> Formate [cytosol]
   Genes: NP_438349.1

18. Fructose transport via PEP:Pyr PTS (f6p generating) (FRUpts2)
   Phosphoenolpyruvate [cytosol] + D-Fructose [extracellular space] -> D-Fructose 6-phosphate [cytosol] + Pyruvate [cytosol]
   Genes: G_NP_439854_1 and NP_439855.1

19. L-fucose transport via proton symport (FUCt)
   L-Fucose [extracellular space] + H+ [extracellular space] <-> L-Fucose [cytosol] + H+ [cytosol]
   Genes: NP_438768.1

20. Fumarate transport via proton symport (3 H) (FUMt2_3)
   Fumarate [extracellular space] + 3 H+ [extracellular space] -> Fumarate [cytosol] + 3 H+ [cytosol]
   Genes: NP_438905.1

21. Glyceraldehyde facilitated diffusion (GLYALDt)
   D-Glyceraldehyde [extracellular space] <-> D-Glyceraldehyde [cytosol]
   Genes: NP_438850.1

22. Glycolate transport via proton symport, reversible (GLYCLTt2r)
   Glycolate [extracellular space] + H+ [extracellular space] <-> Glycolate [cytosol] + H+ [cytosol]
   Genes: NP_439374.1

23. Glycerol transport via channel (GLYCt)
   Glycerol [cytosol] <-> Glycerol [extracellular space]
   Genes: NP_438850.1

24. H2O transport via diffusion (H2Ot)
   H2O [extracellular space] <-> H2O [cytosol]
   Genes: none (spontaneous)

25. H2St
   Hydrogen sulfide [extracellular space] <-> Hydrogen sulfide [cytosol]
   Genes: none (spontaneous)

26. Indole transport via proton symport, reversible (INDOLEt2r)
   H+ [extracellular space] + Indole [extracellular space] <-> H+ [cytosol] + Indole [cytosol]
   Genes: NP_438454.1

27. Potassium reversible transport  via proton symport (Kt2r)
   H+ [extracellular space] + Potassium [extracellular space] -> H+ [cytosol] + Potassium [cytosol]
   Genes: NP_438881.1

28. Lactose transport via proton symport (LCTSt)
   H+ [extracellular space] + Lactose [extracellular space] <-> H+ [cytosol] + Lactose [cytosol]

29. L lactate reversible transport via proton symport (L_LACt2r)
   H+ [extracellular space] + L-Lactate [extracellular space] <-> H+ [cytosol] + L-Lactate [cytosol]
   Genes: NP_439374.1

30. Malate transport via proton symport (3 H) (MALt2_3)
   3 H+ [extracellular space] + L-Malate [extracellular space] -> 3 H+ [cytosol] + L-Malate [cytosol]
   Genes: NP_438905.1

31. Melibiose transport in via symport (MELIBt2)
   H+ [extracellular space] + Melibiose [extracellular space] -> H+ [cytosol] + Melibiose [cytosol]

32. Sodium proton antiporter  HNA is 11 (NAt3_1)
   Sodium [cytosol] + H+ [extracellular space] -> H+ [cytosol] + Sodium [extracellular space]
   Genes: NP_439264.1

33. Sodium proton antiporter (H:NA is 1.5) (NAt3_15)
   2 Sodium [cytosol] + 3 H+ [extracellular space] -> 3 H+ [cytosol] + 2 Sodium [extracellular space]
   Genes: G_NP_438490_1 or NP_438588.2

34. Ammonia reversible transport (NH4t)
   Ammonium [extracellular space] <-> Ammonium [cytosol]
   Genes: none (spontaneous)

35. NMN permease (NMNP)
   NMN [extracellular space] -> NMN [cytosol]

36. O2 transport  diffusion (O2t)
   O2 [extracellular space] <-> O2 [cytosol]
   Genes: none (spontaneous)

37. Phosphate reversible transport via symport (PIt2r)
   H+ [extracellular space] + Phosphate [extracellular space] <-> H+ [cytosol] + Phosphate [cytosol]
   Genes: G_NP_438766_1 or NP_439746.1

38. Pantothenate sodium symporter (PNTOt4)
   Sodium [extracellular space] + (R)-Pantothenate [extracellular space] <-> Sodium [cytosol] + (R)-Pantothenate [cytosol]
   Genes: NP_439137.1

39. Na+/Proline-L symporter (PROt4)
   Sodium [extracellular space] + L-Proline [extracellular space] -> Sodium [cytosol] + L-Proline [cytosol]
   Genes: NP_439503.1

40. Putrescine/ornithine antiporter (PTRCORNt7)
   Ornithine [cytosol] + Putrescine [extracellular space] <-> Putrescine [cytosol] + Ornithine [extracellular space]
   Genes: NP_438748.1

41. Putrescine transport in via proton symport, reversible (PTRCt2)
   H+ [extracellular space] + Putrescine [extracellular space] -> H+ [cytosol] + Putrescine [cytosol]
   Genes: NP_438748.1

42. L-serine via sodium symport (SERt4)
   Sodium [extracellular space] + L-Serine [extracellular space] -> Sodium [cytosol] + L-Serine [cytosol]
   Genes: NP_439694.1

43. Spermidine transport out via proton antiport (SPMDt3)
   Spermidine [cytosol] + H+ [extracellular space] -> H+ [cytosol] + Spermidine [extracellular space]

44. Succintate transport via proton symport (3 H) (SUCCt2_3)
   3 H+ [extracellular space] + Succinate [extracellular space] -> 3 H+ [cytosol] + Succinate [cytosol]
   Genes: NP_438905.1

45. Succinate transport via proton symport (SUCCt2r)
   H+ [extracellular space] + Succinate [extracellular space] <-> H+ [cytosol] + Succinate [cytosol]
   Genes: NP_438905.1

46. L-threonine  via sodium symport (THRt4)
   Sodium [extracellular space] + L-Threonine [extracellular space] -> Sodium [cytosol] + L-Threonine [cytosol]
   Genes: NP_439694.1

47. Uracil transport via facilated diffusion (URAt)
   Uracil [extracellular space] <-> Uracil [cytosol]
   Genes: NP_439383.1

48. Urea transport via facilitate diffusion (UREAt)
   Urea [extracellular space] <-> Urea [cytosol]
   Genes: NP_438850.1

49. Uridine transport in via proton symport (URIt2)
   H+ [extracellular space] + Uridine [extracellular space] -> H+ [cytosol] + Uridine [cytosol]
   Genes: NP_438677.1